One subsystem of 1309.331 (emmamglass/PATHGENN), a genome-scale metabolic model of Streptococcus mutans: 5 reactions and 5 genes.
The model file names no subsystems; reactions are grouped by the subsystem or pathway that their identifiers have in BiGG, VMH, KEGG or MetaCyc, so a group may be only a fragment of its pathway.
Gene identifiers with a prefix, such as wci:WS105_0555, appear to be sequence matches in KEGG and can belong to other species.

- BIOT + ATP -> Biotinyl-5-AMP + PPi in the cytosol. Biotin:CoA ligase (AMP-forming) (EC 6.2.1.11, 6.3.4.10, 6.3.4.11), encoded by wci:WS105_0555 or smut:SMUGS5_07105.
- Apo-[carboxylase] + Biotinyl-5-AMP <-> Holo-[carboxylase] + AMP + 2 H+ in the cytosol. Biotinyl-5'-AMP:apo-[carboxylase] ligase (AMP-forming) (EC 6.3.4.10, 6.3.4.11, 6.3.4.15), encoded by wci:WS105_0555 or smut:SMUGS5_07105.
- Malonyl-CoA + S-Adenosyl-L-methionine <-> Malonyl-CoA methyl ester + S-Adenosyl-homocysteine in the cytosol. S-Adenosyl-L-Methionine:Malonyl-Coa O-Methyltransferase (EC 2.1.1.197), encoded by bmd:BMD_3695.
- 7-8-Diaminononanoate + ATP + CO2 -> Dethiobiotin + ADP + Phosphate + 3 H+ in the cytosol. 7,8-Diaminononanoate:carbon-dioxide cyclo-ligase (EC 6.3.3.3), encoded by sgl:SG1466.
- Pimelate + ATP + CoA -> Pimeloyl-CoA + PPi + AMP + H+ in the cytosol. 6-Carboxyhyxanoate:CoA ligase (AMP-forming) (EC 6.2.1.14), encoded by sgw:D7D53_08650.

Subsystem: Biotin metabolism